One subsystem of B_vulgatus_HM_720 (behzadk/ParaGEM), a genome-scale metabolic model of an organism or community that the file does not name: 21 reactions and 14 genes.
The model file names no subsystems; reactions are grouped by the subsystem or pathway that their identifiers have in BiGG, VMH, KEGG or MetaCyc, so a group may be only a fragment of its pathway.

1. GlcNAc-anhMurNAc transport in via proton symport (periplasm)
   N-Acetyl-D-glucosamine(anhydrous)N-Acetylmuramic acid [periplasm] + H+ [periplasm] -> N-Acetyl-D-glucosamine(anhydrous)N-Acetylmuramic acid [cytosol] + H+ [cytosol]
   Genes: EIY82584_1

2. N-Acetyl-D-glucosamine(anhydrous)N-Acetylmuramyl beta -1,4-N-acetylglucosaminidase
   N-Acetyl-D-glucosamine(anhydrous)N-Acetylmuramic acid + H2O -> N-Acetyl-D-glucosamine + 1,6-anhydrous-N-Acetylmuramate  (cytosol)

3. N-acetylglucosamine kinase, EC 2.7.1.59
   N-Acetyl-D-glucosamine + ATP -> N-Acetyl-D-glucosamine 6-phosphate + ADP + H+  (cytosol)

4. 1,6-anhydrous-N-Acetylmuramate kinase
   1,6-anhydrous-N-Acetylmuramate + ATP + H2O -> N-acetylmuramate 6-phosphate + ADP + H+  (cytosol)

5. D-alanine-D-alanine dipeptidase, EC 3.4.13.22
   D-Alanyl-D-alanine + H2O -> 2 D-Alanine  (cytosol)
   Genes: EIY80012_1

6. L-alanyl-gamma-L-glutamate peptidase, EC 3.4.13.18
   L-alanine-L-glutamate + H2O -> L-Alanine + L-Glutamate  (cytosol)
   Genes: EIY81500_1 or EIY81918_1

7. Murein D,D-endopeptidase (murein5px4p) (periplasm)
   H2O + Two disacharide linked murein units, pentapeptide crosslinked tetrapeptide (A2pm->D-ala) (middle of chain) -> Two linked disacharide pentapeptide and tetrapeptide murein units (uncrosslinked, middle of chain)  (periplasm)
   Genes: EIY79693_1

8. Murein D,D-endopeptidase (murein4px4px4p) (periplasm)
   H2O + Three disacharide linked murein units (tetrapeptide crosslinked tetrapeptide (A2pm->D-ala) & tetrapeptide corsslinked tetrapeptide (A2pm->D-ala)) (middle of chain) -> Three disacharide linked murein units (tetrapeptide crosslinked tetrapeptide (A2pm->D-ala), one uncrosslinked tetrapaptide) (middle of chain)  (periplasm)
   Genes: EIY79693_1

9. Murein lytic transglycosylase (murein4px4p4p) (periplasm)
   Three disacharide linked murein units (tetrapeptide crosslinked tetrapeptide (A2pm->D-ala), one uncrosslinked tetrapaptide) (middle of chain) -> N-Acetyl-D-glucosamine(anhydrous)N-Acetylmuramyl-tetrapeptide + Two disacharide linked murein units, tetrapeptide corsslinked tetrapeptide (A2pm->D-ala) (middle of chain)  (periplasm)
   Genes: EIY81514_1 or EIY81933_1

10. GlcNAc-anhMurNAc tetrapeptide transport in via proton symport (periplasm)
   N-Acetyl-D-glucosamine(anhydrous)N-Acetylmuramyl-tetrapeptide [periplasm] + H+ [periplasm] -> N-Acetyl-D-glucosamine(anhydrous)N-Acetylmuramyl-tetrapeptide [cytosol] + H+ [cytosol]
   Genes: EIY82584_1

11. N-Acetyl-D-glucosamine(anhydrous)N-Acetylmuramyl-tetrapeptide amidase
   N-Acetyl-D-glucosamine(anhydrous)N-Acetylmuramyl-tetrapeptide + H2O -> L-alanine-D-glutamate-meso-2,6-diaminoheptanedioate-D-alanine + N-Acetyl-D-glucosamine(anhydrous)N-Acetylmuramic acid  (cytosol)
   Genes: EIY77764_1

12. Tetrapeptide L,D-carboxypeptidase
   L-alanine-D-glutamate-meso-2,6-diaminoheptanedioate-D-alanine + H2O -> L-alanine-D-glutamate-meso-2,6-diaminoheptanedioate + D-Alanine  (cytosol)

13. UDP-N-acetylmuramate:L-alanyl-gamma-D-glutamyl-meso-diaminopimelate ligase
   L-alanine-D-glutamate-meso-2,6-diaminoheptanedioate + ATP + UDP-N-acetylmuramate -> ADP + H+ + Phosphate + UDP-N-acetylmuramoyl-L-alanyl-D-gamma-glutamyl-meso-2,6-diaminopimelate  (cytosol)

14. Murein D,D-endopeptidase (murein4px4p) (periplasm)
   H2O + Two disacharide linked murein units, tetrapeptide corsslinked tetrapeptide (A2pm->D-ala) (middle of chain) -> Two linked disacharide tetrapeptide murein units (uncrosslinked, middle of chain)  (periplasm)
   Genes: EIY79693_1

15. Murein lytic transglycosylase (murein4p4p) (periplasm)
   Two linked disacharide tetrapeptide murein units (uncrosslinked, middle of chain) -> 2 N-Acetyl-D-glucosamine(anhydrous)N-Acetylmuramyl-tetrapeptide  (periplasm)
   Genes: EIY81514_1 or EIY81933_1

16. Murein L,D-endopeptidase (murein3px3p) (periplasm)
   H2O + Two disacharide linked murein units, tripeptide crosslinked tripeptide (A2pm->A2pm) (middle of chain) -> Two linked disacharide tripeptide murein units (uncrosslinked, middle of chain)  (periplasm)
   Genes: EIY74468_1 or EIY74804_1 or EIY78009_1 or EIY80483_1 or EIY81517_1 or EIY83422_1

17. Murein lytic transglycosylase (murein3p3p) (periplasm)
   Two linked disacharide tripeptide murein units (uncrosslinked, middle of chain) -> 2 N-Acetyl-D-glucosamine(anhydrous)N-Acetylmuramyl-tripeptide  (periplasm)
   Genes: EIY81514_1 or EIY81933_1

18. GlcNAc-anhMurNAc tripeptide transport in via proton symport (periplasm)
   N-Acetyl-D-glucosamine(anhydrous)N-Acetylmuramyl-tripeptide [periplasm] + H+ [periplasm] -> N-Acetyl-D-glucosamine(anhydrous)N-Acetylmuramyl-tripeptide [cytosol] + H+ [cytosol]
   Genes: EIY82584_1

19. N-Acetyl-D-glucosamine(anhydrous)N-Acetylmuramyl-tripeptide amidase
   N-Acetyl-D-glucosamine(anhydrous)N-Acetylmuramyl-tripeptide + H2O -> L-alanine-D-glutamate-meso-2,6-diaminoheptanedioate + N-Acetyl-D-glucosamine(anhydrous)N-Acetylmuramic acid  (cytosol)
   Genes: EIY77764_1

20. Murein L,D-endopeptidase (murein5px3p) (periplasm)
   H2O + Two disacharide linked murein units, pentapeptide corsslinked tripeptide (A2pm->A2pm) (middle of chain) -> Two linked disacharide pentapeptide and tripeptide murein units (uncrosslinked, middle of chain)  (periplasm)
   Genes: EIY74468_1 or EIY74804_1 or EIY78009_1 or EIY80483_1 or EIY81517_1 or EIY83422_1

21. Murein lytic transglycosylase (murein4p3p) (periplasm)
   Two linked disacharide tetrapeptide and tripeptide murein units (uncrosslinked, middle of chain) -> N-Acetyl-D-glucosamine(anhydrous)N-Acetylmuramyl-tripeptide + N-Acetyl-D-glucosamine(anhydrous)N-Acetylmuramyl-tetrapeptide  (periplasm)
   Genes: EIY81514_1 or EIY81933_1

Genes: EIY77764_1, EIY82584_1, EIY80012_1, EIY81500_1, EIY81918_1, EIY79693_1, EIY74468_1, EIY74804_1, EIY78009_1, EIY80483_1, EIY81517_1, EIY83422_1, EIY81514_1, EIY81933_1

Subsystem: Murein Recycling